A KEGG organism pathway
Organism: Helicobacter pylori 52 (Prokaryotes > Bacteria > Campylobacterota > Helicobacter)
The steps and any description are KEGG's general ones. This genome's genes are matched to them by orthology.

Reactions:
Acetyl-CoA => Malonyl-CoA. ATP + Acetyl-CoA + HCO3- <=> ADP + Orthophosphate + Malonyl-CoA (R00742, EC 6.4.1.2). Catalysed by acetyl-CoA carboxylase, biotin carboxylase subunit: HPKB_1013; acetyl-CoA carboxylase carboxyl transferase subunit alpha: accA (HPKB_0786); acetyl-CoA carboxylase carboxyl transferase subunit beta: HPKB_0922; acetyl-CoA carboxylase biotin carboxyl carrier protein: HPKB_1012.
Succinate <=> Fumarate. Quinone + Succinate <=> Hydroquinone + Fumarate (R02164, EC 1.3.5.1). Catalysed by succinate dehydrogenase flavoprotein subunit: HPKB_0200; succinate dehydrogenase iron-sulfur subunit: sdhB (HPKB_0199); succinate dehydrogenase subunit C: HPKB_0201.
Fumarate <=> (S)-Malate. (S)-Malate <=> Fumarate + H2O (R01082, EC 4.2.1.2). Catalysed by fumarate hydratase, class II: fumC (HPKB_1258).
Acetoacetyl-CoA => Acetyl-CoA. 2 Acetyl-CoA <=> CoA + Acetoacetyl-CoA (R00238, EC 2.3.1.9). Catalysed by acetyl-CoA C-acetyltransferase: HPKB_0657.
Acetyl-CoA => Pyruvate. 2 Reduced ferredoxin + Acetyl-CoA + CO2 + 2 H+ <=> 2 Oxidized ferredoxin + Pyruvate + CoA (R01196, EC 1.2.7.1, 1.2.7.11). Catalysed by pyruvate ferredoxin oxidoreductase alpha subunit: porA (HPKB_1041); pyruvate ferredoxin oxidoreductase beta subunit: porB (HPKB_1042); pyruvate ferredoxin oxidoreductase delta subunit: porD (HPKB_1040); pyruvate ferredoxin oxidoreductase gamma subunit: HPKB_1039; 2-oxoglutarate/2-oxoacid ferredoxin oxidoreductase subunit alpha: oorA (HPKB_0754); 2-oxoglutarate/2-oxoacid ferredoxin oxidoreductase subunit beta: oorB (HPKB_0753).
Acetyl-CoA => Pyruvate. Pyruvate + CoA + Oxidized flavodoxin <=> Acetyl-CoA + CO2 + Reduced flavodoxin (R10866, EC 1.2.8.1). Catalysed by pyruvate synthase (flavodoxin) subunit A: porA; pyruvate synthase (flavodoxin) subunit B: porB; pyruvate synthase (flavodoxin) subunit C: HPKB_1039; pyruvate synthase (flavodoxin) subunit D: porD.
Pyruvate => Phosphoenolpyruvate. ATP + Pyruvate + H2O <=> AMP + Phosphoenolpyruvate + Orthophosphate (R00199, EC 2.7.9.2). Catalysed by pyruvate, water dikinase: ppsA (HPKB_0131).
Succinyl-CoA => 2-Oxoglutarate. 2 Reduced ferredoxin + Succinyl-CoA + CO2 + 2 H+ <=> 2 Oxidized ferredoxin + 2-Oxoglutarate + CoA (R01197, EC 1.2.7.11, 1.2.7.3). Catalysed by 2-oxoglutarate/2-oxoacid ferredoxin oxidoreductase subunit alpha: oorA; 2-oxoglutarate/2-oxoacid ferredoxin oxidoreductase subunit beta: oorB; 2-oxoglutarate ferredoxin oxidoreductase subunit delta: oorD (HPKB_0755); 2-oxoglutarate ferredoxin oxidoreductase subunit gamma: oorC (HPKB_0752).
2-Oxoglutarate => Isocitrate. Isocitrate + NADP+ <=> 2-Oxoglutarate + CO2 + NADPH + H+ (R00267, EC 1.1.1.42). Catalysed by isocitrate dehydrogenase: HPKB_1296.
10-Formyltetrahydrofolate => 5,10-Methenyltetrahydrofolate. 5,10-Methenyltetrahydrofolate + H2O <=> 10-Formyltetrahydrofolate + H+ (R01655, EC 3.5.4.9). Catalysed by methylenetetrahydrofolate dehydrogenase (NADP+) / methenyltetrahydrofolate cyclohydrolase: folD (HPKB_0767).
5,10-Methenyltetrahydrofolate => 5,10-Methylenetetrahydrofolate. 5,10-Methylenetetrahydrofolate + NADP+ <=> 5,10-Methenyltetrahydrofolate + NADPH (R01220, EC 1.5.1.5). Catalysed by methylenetetrahydrofolate dehydrogenase (NADP+) / methenyltetrahydrofolate cyclohydrolase: folD.
Acetyl-CoA <=> Acetyl phosphate. Acetyl-CoA + Orthophosphate <=> CoA + Acetyl phosphate (R00230, EC 2.3.1.8). Catalysed by phosphate acetyltransferase: HPKB_0872.
Acetate => Acetyl-CoA. ATP + Acetate + CoA <=> AMP + Diphosphate + Acetyl-CoA (R00235, EC 6.2.1.1). Catalysed by acetyl-CoA synthetase: HPKB_0407.

The pathway described above: Carbon fixation pathways in prokaryotes - Helicobacter pylori 52
KEGG pathway hpz00720
Class: Metabolism > Energy metabolism

Carbon fixation is an important pathway for autotrophs living in various environments. Plants and cyanobacteria fix CO2 as organic compounds using solar energy mainly by the reductive pentose phosphate cycle (also called Calvin cycle, Calvin-Benson cycle, or Calvin-Benson-Bassham cycle). There are, at least, five additional carbon fixation pathways known to exist in autotrophic bacteria and archaea, which differ in reducing compounds, energy source, and oxygen sensitivity of enzymes. (i) The reductive citric acid cycle (Arnon-Buchanan cycle) is found in microaerophiles and anaerobes, such as green sulfur bacteria. In one complete turn of this cycle, four molecules of CO2 are fixed by the enzymes that are sensitive to oxygen, resulting in the production of one molecule of oxaloacetate, which is itself an intermediate of the cycle. (ii) The reductive acetyl-CoA pathway (Wood-Ljungdahl pathway) is found in strictly anaerobic bacteria and archaea (Proteobacteria, Planctomycetes, Spirochaetes, and Euryarchaeota), some of which are methane-forming. A bifunctional enzyme, carbon monoxide dehydrogenase/acetyl-CoA synthase, catalyzes the reactions from CO2 to CO and from CO2 to a methyl group, and then to generate acetyl-CoA. (iii) The 3-hydroxypropionate bicycle is found in some green non-sulphur bacteria of the family Chloroflexaceae. In one complete turn of this bicycle, three molecules of bicarbonate are converted into one molecule of pyruvate. In addition, this bicycle provides the secondary benefit of useful intermediates for biosynthesis: acetyl-CoA, glyoxylate, and succinyl-CoA. (iv) The hydroxypropionate-hydroxybutyrate cycle is found in aerobic Crenarchaeota, Acidianus, Metallosphaera, and Sulfolobales. Some of the intermediates and the carboxylation reactions are the same as in the 3-hydroxypropionate bicycle. One complete turn of this cycle generates two molecules of acetyl-CoA, one of which is reutilized in the the cycle and the other is removed for cell material biosynthesis. (v) The dicarboxylate-hydroxybutyrate cycle was named after its intermediates: succinate (a kind of dicarboxylate) and hydroxybutyrate. This cycle has been found only in Ignicoccus hospitals, a strictly anaerobic hyperthermophilic archaea. Recent genome study suggests that this cycle may exist in Desulfurococcales (to which Ignicoccus belongs) and Thermoproteales (a taxon close to the origin of archaea). The first half of the cycle, from acetyl-CoA to succinate-CoA, corresponds to the reductive citric acid cycle and the latter half of the cycle, from succinate-CoA to two molecules of acetyl-CoA, corresponds to the hydroxypropionate-hydroxybutyrate cycle.
